A KEGG organism pathway
Organism: Yersinia pestis PBM19 (Prokaryotes > Bacteria > Enterobacteria > Yersinia)
Genes are placed on KEGG's reference pathway by orthology. The organism may not use every step.

Genes
- recJ (CH59_974): single-stranded-DNA-specific exonuclease RecJ [K07462; EC 3.1.-.-]
- ssb (CH59_1540): single-stranded DNA-binding protein [K03111]
- recF (CH59_2052): DNA replication and repair RecF family protein [K03629]
- recO (CH59_3605): DNA repair protein RecO [K03584]
- recR (CH59_2945): recombination protein RecR [K06187]
- recA (CH59_2742): protein RecA [K03553]
- polA (CH59_2112): DNA polymerase I [K02335; EC 2.7.7.7]
- ruvA (CH59_4066): Holliday junction DNA helicase RuvA [K03550]
- ruvB (CH59_4065): Holliday junction DNA helicase RuvB [K03551; EC 5.6.2.4]
- ruvC (CH59_4067): crossover junction endodeoxyribonuclease RuvC [K01159; EC 3.1.21.10]
- recG (CH59_2130): ATP-dependent DNA helicase RecG [K03655; EC 5.6.2.4]
- recB (CH59_843): exodeoxyribonuclease V, beta subunit [K03582; EC 3.1.11.5]
- recC (CH59_846): exodeoxyribonuclease V, gamma subunit [K03583; EC 3.1.11.5]
- recD (CH59_842): exodeoxyribonuclease V, alpha subunit [K03581; EC 3.1.11.5]
- dnaE (CH59_800): DNA polymerase III [K02337; EC 2.7.7.7]
- dnaE (CH59_4385): DNA polymerase III [K02337; EC 2.7.7.7]
- dnaN (CH59_2053): DNA polymerase III, beta subunit [K02338; EC 2.7.7.7]
- dnaX (CH59_2943): DNA polymerase III, subunit gamma and tau [K02343; EC 2.7.7.7]
- holA (CH59_3481): DNA polymerase III, delta subunit [K02340; EC 2.7.7.7]
- holB (CH59_230): DNA polymerase III, delta' subunit [K02341; EC 2.7.7.7]
- dnaQ (CH59_771): DNA polymerase III, epsilon subunit [K02342; EC 2.7.7.7]
- holE (CH59_3385): DNA polymerase III subunit theta [K02345; EC 2.7.7.7]
- CH59_2605: DNA polymerase III chi subunit, HolC family protein [K02339; EC 2.7.7.7]
- holD (CH59_1434): DNA polymerase III subunit psi [K02344; EC 2.7.7.7]
- priA (CH59_2202): primosomal protein N' [K04066; EC 5.6.2.4]
- CH59_2938: primosomal replication priB and priC family protein [K04067]

The pathway described above: Homologous recombination - Yersinia pestis PBM19
KEGG pathway ypw03440
Class: Genetic Information Processing > Replication and repair
